One subsystem of 2702.506 (emmamglass/bacterialvaginosis_interactions), a genome-scale metabolic model of Gardnerella vaginalis: 18 reactions and 30 genes.
The model file names no subsystems; reactions are grouped by the subsystem or pathway that their identifiers have in BiGG, VMH, KEGG or MetaCyc, so a group may be only a fragment of its pathway.
The model names genes by KEGG entries, such as mib:UY43_C0001G0586. These are probably homologs, not this organism's own genes.

- 3-Phosphoglycerate ⇌ 2-Phospho-D-glycerate in the cytosol. 2-Phospho-D-glycerate 2,3-phosphomutase (EC 5.4.2.1, 5.4.2.11, 5.4.2.12), encoded by mib:UY43_C0001G0586 or bths:CNY62_11350 or ccz:CCALI_02366 or gvg:HMPREF0421_20538 or bcho:BcFMB_06125.
- 2-Phospho-D-glycerate ⇌ Phosphoenolpyruvate + H2O in the cytosol. 14-3-2-protein (EC 4.2.1.11), encoded by gvg:HMPREF0421_20718.
- ADP + Phosphoenolpyruvate + H+ ⇌ ATP + Pyruvate in the cytosol. ATP:pyruvate 2-O-phosphotransferase (EC 2.7.1.40), encoded by gvg:HMPREF0421_20976.
- L-Lactate + NAD ⇌ NADH + Pyruvate + H+ in the cytosol. (S)-Lactate:NAD+ oxidoreductase (EC 1.1.1.27), encoded by gvh:HMPREF9231_0845 or gvg:HMPREF0421_20527.
- Pyruvate + TPP + H+ → CO2 + 2-Hydroxyethyl-ThPP in the cytosol. pyruvate dehydrogenase E1 component alpha subunit (EC 1.2.4.1, 2.2.1.6, 4.1.1.1), encoded by gvh:HMPREF9231_0674.
- Glucose-1-phosphate ⇌ D-glucose-6-phosphate in the cytosol. Phosphoglucomutase (EC 5.4.2.2, 5.4.2.5), encoded by stur:STURON_00823 or gvh:HMPREF9231_1168.
- D-glucose-6-phosphate ⇌ beta-D-Glucose 6-phosphate in the cytosol. Glucose-6-Phosphate Isomerase (EC 5.1.3.15, 5.3.1.9), encoded by vei:Veis_4222 or gvh:HMPREF9231_0314.
- beta-D-Glucose + ATP ⇌ beta-D-Glucose 6-phosphate + ADP + H+ in the cytosol. Glucokinase (EC 2.7.1.1, 2.7.1.2), encoded by gvg:HMPREF0421_20897 or tto:Thethe_01622 or cazo:G3A45_06055 or art:Arth_0580 or gvg:HMPREF0421_20174 or pmo:Pmob_0855.
- beta-D-Glucose 6-phosphate ⇌ D-fructose-6-phosphate in the cytosol. Glucose-6-Phosphate Isomerase (EC 5.3.1.9), encoded by vei:Veis_4222 or gvh:HMPREF9231_0314.
- 1,6-di-O-phosphonato-beta-D-fructofuranose ⇌ Glycerone-phosphate + Glyceraldehyde3-phosphate in the cytosol. 1,6-Diphosphofructose aldolase (EC 4.1.2.13), encoded by gvg:HMPREF0421_20056.
- Glyceraldehyde3-phosphate ⇌ Glycerone-phosphate in the cytosol. Triosephosphate Isomerase (EC 5.3.1.1), encoded by tgy:X802_05030 or gvg:HMPREF0421_20768.
- NAD + Phosphate + Glyceraldehyde3-phosphate ⇌ NADH + H+ + 1,3-Bisphospho-D-glycerate in the cytosol. 3-phosphoglyceraldehyde dehydrogenase (EC 1.2.1.12, 1.2.1.59), encoded by gvg:HMPREF0421_21168.
- ATP + 3-Phosphoglycerate ⇌ 1,3-Bisphospho-D-glycerate + ADP in the cytosol. 3-PGK (EC 2.7.2.3), encoded by gvg:HMPREF0421_20767 or dsd:GD606_04755.
- Ethanol + NAD ⇌ Acetaldehyde + NADH + H+ in the cytosol. ALCOHOL-DEHYDROG-RXN (EC 1.1.1.1, 1.1.1.71), encoded by gvg:HMPREF0421_20841 or gvg:HMPREF0421_21285.
- D-Glucose ⇌ beta-D-Glucose in the cytosol. Aldose 1-epimerase (EC 5.1.3.3), encoded by gvg:HMPREF0421_21170.
- H2O + Glucose-1-phosphate → Phosphate + ALPHA-D-GLUCOSE in the cytosol. Alpha-D-Glucose-1-Phosphate Phosphohydrolase (EC 3.1.3.10), encoded by gvh:HMPREF9231_1023.
- ALPHA-D-GLUCOSE + ATP ⇌ 6-O-phosphonato-alpha-D-glucopyranose + ADP + H+ in the cytosol. ATP:alpha-D-glucose 6-phosphotransferase (EC 2.7.1.1, 2.7.1.2), encoded by gvg:HMPREF0421_20897 or tto:Thethe_01622 or cazo:G3A45_06055 or art:Arth_0580 or gvg:HMPREF0421_20174 or pmo:Pmob_0855.
- 6-O-phosphonato-alpha-D-glucopyranose ⇌ 6-O-phosphonato-beta-D-fructofuranose in the cytosol. RXN-6182 (EC 5.3.1.9), encoded by vei:Veis_4222 or gvh:HMPREF9231_0314.

Subsystem: Glycolysis / Gluconeogenesis